# Cardiolipin Biosynthesis CL(14:0(3-OH)/10:0(3-OH)/14:0(3-OH)/10:0(3-OH)) (SMP0669914)

Organism: Escherichia coli (strain UTI89 / UPEC)
Category: Metabolite Pathway / Metabolic
Propagated by homology from SMP0631238

## Description
Phospholipids are membrane components in E. coli. The major phospholipids of E. coli are phosphatidylethanolamine, phosphatidylglycerol, and cardiolipin. All phospholipids contain sn-glycerol-3-phosphate esterified with fatty acids at the sn-1 and sn-2 positions. The reaction starts from a glycerone phosphate (dihydroxyacetone phosphate) produced in glycolysis. The glycerone phosphate is transformed into an sn-glycerol 3-phosphate (glycerol 3 phosphate) by NADPH-driven glycerol-3-phosphate dehydrogenase. sn-Glycerol 3-phosphate is transformed to a 1-acyl-sn-glycerol 3-phosphate (lysophosphatidic acid). This can be achieved by an sn-glycerol-3-phosphate acyltransferase that interacts either with a long-chain acyl-CoA or with an acyl-[acp]. The 1-acyl-sn-glycerol 3-phosphate is transformed into a 1,2-diacyl-sn-glycerol 3-phosphate (phosphatidic acid) through a 1-acylglycerol-3-phosphate O-acyltransferase. This compound is then converted into a CPD-diacylglycerol through a CTP phosphatidate cytididyltransferase. CPD-diacylglycerol can be transformed either into an L-1-phosphatidylserine or an L-1-phosphatidylglycerol-phosphate through a phosphatidylserine synthase or a phosphatidylglycerophosphate synthase, respectively. The L-1-phosphatidylserine transforms into L-1-phosphatidylethanolamine through a phosphatidylserine decarboxylase. On the other hand, L-1-phosphatidylglycerol-phosphate gets transformed into an L-1-phosphatidyl-glycerol through a phosphatidylglycerophosphatase. These 2 products combine to produce a cardiolipin and an ethanolamine. The L-1 phosphatidyl-glycerol can also interact with cardiolipin synthase resulting in a glycerol and a cardiolipin.

## References
PMID 16585510